One subsystem of Burkholderia xenovorans LB400 SEED model (ModelSEED/ProjectNotebooks), a genome-scale metabolic model of Paraburkholderia xenovorans LB400: 6 reactions and 3 genes.

1. 5,6-Dihydrouracil:NADP+ oxidoreductase, EC 1.3.1.2
   NADP + Hydrouracil <-> NADPH + H+ + Uracil  (cytosol)
   Genes: peg.5716

2. 5,6-Dihydrothymine:NADP+ oxidoreductase, EC 1.3.1.2
   NADP + Dihydrothymine <-> NADPH + H+ + Thymine  (cytosol)
   Genes: peg.5716

3. 5,6-Dihydrothymine amidohydrolase, EC 3.5.2.2
   H2O + Dihydrothymine <-> H+ + 3-Ureidoisobutyrate  (cytosol)
   Genes: peg.5714

4. 3-Ureidoisobutyrate amidohydrolase, EC 3.5.1.6
   H2O + 2 H+ + 3-Ureidoisobutyrate -> CO2 + NH3 + 3-Aminoisobutanoate  (cytosol)
   Genes: peg.5718

5. 5,6-Dihydrouracil amidohydrolase, EC 3.5.2.2
   H2O + Hydrouracil -> H+ + 3-Ureidopropanoate  (cytosol)
   Genes: peg.5714

6. N-Carbamoyl-beta-alanine amidohydrolase, EC 3.5.1.6
   H2O + 2 H+ + 3-Ureidopropanoate -> CO2 + NH3 + beta-Alanine  (cytosol)
   Genes: peg.5718

Subsystem: Pyrimidine utilization